Terpenoid backbone biosynthesis in Prevotella salivae (metagenomic species pangenome msp_1787)
Subsystem of Gut microbiome atlas model msp_1787, a genome-scale metabolic model of Prevotella salivae (metagenomic species pangenome msp_1787). It holds 16 reactions.
The model file names no subsystems; reactions are grouped by the subsystem or pathway that their identifiers have in BiGG, VMH, KEGG or MetaCyc, so a group may be only a fragment of its pathway.

1. (R)-Mevalonate:NAD+ oxidoreductase (CoA-acetylating) (rxn01500), EC 1.1.1.88
   2 NAD + CoA + Mevalonic acid <=> 2 NADH + 2 H+ + HMG-CoA  (cytosol)

2. ATP:(R)-5-phosphomevalonate phosphotransferase (rxn02322), EC 2.7.4.2
   ATP + 5-phosphomevalonate <=> ADP + 5-diphosphomevalonate  (cytosol)

3. ATP:(R)-5-diphosphomevalonate carboxy-lyase (dehydrating) (rxn00829), EC 4.1.1.33
   ATP + 5-diphosphomevalonate => ADP + Phosphate + CO2 + Isopentenyldiphosphate  (cytosol)

4. Isopentenyl-diphosphate delta3-delta2-isomerase (rxn00830), EC 5.3.3.2
   Isopentenyldiphosphate <=> DMAPP  (cytosol)

5. Dimethylallyl-diphosphate:isopentenyl-diphosphate (rxn01213), EC 2.5.1.1, 2.5.1.10, 2.5.1.29
   Isopentenyldiphosphate + DMAPP => PPi + Geranyldiphosphate  (cytosol)

6. Geranyl-diphosphate:isopentenyl-diphosphate geranyltrans-transferase (rxn01466), EC 2.5.1.1, 2.5.1.10, 2.5.1.29
   Isopentenyldiphosphate + Geranyldiphosphate => PPi + Farnesyldiphosphate  (cytosol)

7. trans,trans-Farnesyl-diphosphate:isopentenyl-diphosphate (rxn01486), EC 2.5.1.29
   Isopentenyldiphosphate + Farnesyldiphosphate => PPi + Geranylgeranyl diphosphate  (cytosol)

8. Hexaprenyl-pyrophosphate-synthase (rxn13477), EC 2.5.1.83
   3 Isopentenyldiphosphate + Farnesyldiphosphate => 3 PPi + all-trans-Hexaprenyl diphosphate  (cytosol)

9. di-trans,poly-cis-Decaprenyl-diphosphate:isopentenyl-diphosphate (rxn04308), EC 2.5.1.31
   7 Isopentenyldiphosphate + trans,trans,cis-Geranylgeranyl diphosphate => 7 PPi + Bactoprenyl diphosphate  (cytosol)

10. CTP: 2-C-Methyl-D-erythritol 4-phosphate cytidylyltransferase (rxn03907), EC 2.7.7.60
   CTP + 2-C-methyl-D-erythritol4-phosphate <=> PPi + 4--cytidine5-diphospho-2-C-methyl-D-erythritol  (cytosol)

11. ATP: 4-(Cytidine 5'-diphospho)-2-C-methyl-D-erythritol (rxn03908), EC 2.7.1.148
   ATP + 4--cytidine5-diphospho-2-C-methyl-D-erythritol <=> ADP + 2-phospho-4--cytidine5-diphospho-2-C-methyl-D-erythritol  (cytosol)

12. 2-Phospho-4-(cytidine 5'-diphospho)-2-C-methyl-D-erythritol (rxn03910), EC 4.6.1.12
   CMP + 2-C-methyl-D-erythritol2-4-cyclodiphosphate => 2-phospho-4--cytidine5-diphospho-2-C-methyl-D-erythritol  (cytosol)

13. 1-Deoxy-D-xylulose-5-phosphate isomeroreductase (rxn03958), EC 1.1.1.267
   NADP + 2-C-methyl-D-erythritol4-phosphate <=> NADPH + H+ + 1-deoxy-D-xylulose5-phosphate  (cytosol)

14. (E)-4-hydroxy-3-methylbut-2-en-1-yl-diphosphate:oxidized ferredoxinoxidoreductase (hydrating) (rxn14070), EC 1.17.7.1
   2-C-methyl-D-erythritol2-4-cyclodiphosphate + 2 Reducedferredoxin <=> H2O + 1-Hydroxy-2-methyl-2-butenyl 4-diphosphate + 2 Oxidizedferredoxin  (cytosol)

15. isopentenyl-diphosphate:NAD(P)+ oxidoreductase (rxn04113), EC 1.17.1.2
   NADPH + H+ + 1-Hydroxy-2-methyl-2-butenyl 4-diphosphate => H2O + NADP + Isopentenyldiphosphate  (cytosol)

16. 1-hydroxy-2-methyl-2-(E)-butenyl 4-diphosphate reductase (dmpp) (rxn08352), EC 1.17.1.2
   NADH + H+ + 1-Hydroxy-2-methyl-2-butenyl 4-diphosphate => H2O + NAD + DMAPP  (cytosol)